A KEGG organism pathway
Organism: Bartonella tribocorum CIP 105476 (Prokaryotes > Bacteria > Alphaproteobacteria > Bartonella)
Projected from a reference pathway through KEGG orthologs, so not all of it need apply to this organism.

Reactions
L-Methionine => S-Adenosyl-L-methionine. Orthophosphate + Diphosphate + S-Adenosyl-L-methionine <=> ATP + L-Methionine + H2O (R00177, EC 2.5.1.6). Catalysed by S-adenosylmethionine synthetase: metK (BT_0244).
3-Dehydroshikimate => 3,5-Dehydroshikimate. 3-Dehydroshikimate + NADP+ <=> 3,5-Dehydroshikimate + NADPH + H+ (R12885, EC 1.1.1.25). Catalysed by shikimate dehydrogenase: aroE (BT_0003).

This pathway is Biosynthesis of various plant secondary metabolites - Bartonella tribocorum CIP 105476.
KEGG pathway btr00999
Class: Metabolism > Biosynthesis of other secondary metabolites
